AGORA2 Bacillus cereus BAG3O 1: Galactose metabolism
Organism: Bacillus cereus BAG3O 1
9 reactions and 20 genes.

1. 2-dehydro-3-deoxy-6-phosphogalactonate aldolase (DDPGALA), EC 4.1.2.21
   2-Dehydro-3-deoxy-D-galactonate 6-phosphate <-> Glyceraldehyde 3-phosphate + Pyruvate  (cytosol)
   Genes: WP_000532269.1 or KQ1_RS00335 or WP_000358059.1

2. Tagatose-bisphosphate aldolase (TGBPA), EC 4.1.2.40
   D-Tagatose 1,6-biphosphate <-> Dihydroxyacetone phosphate + Glyceraldehyde 3-phosphate  (cytosol)
   Genes: KQ1_RS08615

3. Galactose-1-Phosphate Uridylyltransferase (GALT), EC 2.7.7.10, 2.7.7.64
   D-galactopyranose 1-phosphate + H+ + UTP <-> Diphosphate + UDP-D-galactose(2-)  (cytosol)
   Genes: KQ1_RS01035

4. UDPglucose 4-Epimerase (UDPG4E), EC 5.1.3.2
   UDPglucose <-> UDP-D-galactose(2-)  (cytosol)
   Genes: WP_016133551.1 or KQ1_RS29245 or KQ1_RS28270 or KQ1_RS16705 or WP_033659642.1 or WP_000723125.1

5. UTP-Glucose-1-Phosphate Uridylyltransferase (GALU), EC 2.7.7.9
   D-Glucose 1-phosphate + H+ + UTP <-> Diphosphate + UDPglucose  (cytosol)
   Genes: KQ1_RS26715 or WP_016087470.1 or KQ1_RS14005 or WP_016085740.1

6. 3-Ketolactose galactohydrolase (KLGH)
   3-Ketolactose + H2O <-> 3-Keto-beta-D-galactose + beta D-glucose  (cytosol)
   Genes: KQ1_RS11815

7. b-galactosidase (LACZ), EC 3.2.1.23
   H2O + Lactose -> D-Galactose + D-glucose  (cytosol)
   Genes: KQ1_RS11815 or KQ1_RS11815

8. L-galactose:NAD+ 1-oxidoreductase (LGALOR)
   L-Galactose + NAD+ <-> L-Galactono-1,4-lactone + H+ + NADH  (cytosol)
   Genes: WP_016134724.1 or WP_016135837.1 or WP_016135299.1

9. 1,4-Lactone hydroxyacylhydrolase (LHAH)
   1,4-Lactone + H2O <-> 4-Hydroxyacid + H+  (cytosol)
   Genes: WP_016085306.1